One subsystem of lane122s000528_shovill (franciscozorrilla/soil_auxo), a genome-scale metabolic model of an organism or community that the file does not name: 157 reactions and 189 genes (part 1 of 2).
The model file names no subsystems; reactions are grouped by the subsystem or pathway that their identifiers have in BiGG, VMH, KEGG or MetaCyc, so a group may be only a fragment of its pathway.

- 2 Hydroxymethyl phenol [extracellular space] + H+ [extracellular space] ⇌ 2 Hydroxymethyl phenol [cytosol] + H+ [cytosol]. 2  hydroxymethyl phenol transport inout via proton symport, no gene assigned. MetaNetX MNXR94804.
- 2-Phosphoglycolate [extracellular space] + H+ [extracellular space] ⇌ 2-Phosphoglycolate [cytosol] + H+ [cytosol]. 2 Phosphoglycolate transport inout via proton symport, no gene assigned. MetaNetX MNXR94822.
- 3 AMP [extracellular space] + H+ [extracellular space] → 3 AMP [cytosol] + H+ [cytosol]. 3  AMP transport inout via proton symport, no gene assigned. MetaNetX MNXR94856.
- 3 CMP [extracellular space] + H+ [extracellular space] → 3 CMP [cytosol] + H+ [cytosol]. 3  CMP transport in via proton symport, no gene assigned. MetaNetX MNXR94860.
- 3 UMP [extracellular space] + H+ [extracellular space] → 3 UMP [cytosol] + H+ [cytosol]. 3  UMP transport in via proton symport, no gene assigned. MetaNetX MNXR94982.
- 4-Hydroxy-benzyl alcohol [extracellular space] ⇌ 4-Hydroxy-benzyl alcohol [cytosol]. MNXR68734, no gene assigned.
- 5-Dehydro-D-gluconate [extracellular space] ⇌ 5-Dehydro-D-gluconate [cytosol]. 5-Dehydro-D-gluconate transport (transport mechanism unknown - evidence from biolog data), no gene assigned.
- N-Acetyl-D-glucosamine [extracellular space] + Phosphoenolpyruvate [cytosol] → N-Acetyl-D-glucosamine 6-phosphate [cytosol] + Pyruvate [cytosol]. N-Acetyl-D-glucosamine transport via PEP:Pyr PTS, encoded by contig00001_513 and contig00001_514 and contig00006_185. MetaNetX MNXR95253.
- Adenosine [extracellular space] + H+ [extracellular space] → Adenosine [cytosol] + H+ [cytosol]. Adenosine transport in via proton symport, encoded by contig00005_250. Rhea 29987, 29988; MetaNetX MNXR95461.
- L-Alanine [extracellular space] + ATP [cytosol] + H2O [cytosol] → ADP [cytosol] + L-Alanine [cytosol] + H+ [cytosol] + Phosphate [cytosol]. L-alanine transport via ABC system, encoded by contig00003_608. MetaNetX MNXR95703.
- Arbutin [extracellular space] + Phosphoenolpyruvate [cytosol] → Arbutin 6-phosphate [cytosol] + Pyruvate [cytosol]. Arbutin transport via PEPPyr PTS, encoded by contig00001_513 and contig00001_514 and contig00005_193. Rhea 34943, 34944; MetaNetX MNXR95932.
- L-Arabinose [extracellular space] + ATP [cytosol] + H2O [cytosol] → ADP [cytosol] + L-Arabinose [cytosol] + H+ [cytosol] + Phosphate [cytosol]. L-arabinose transport via ABC system (EC 3.6.3.17), encoded by contig00002_886 and contig00002_887 and contig00002_888. MetaNetX MNXR95935.
- L-Arabinose [extracellular space] + H+ [extracellular space] → L-Arabinose [cytosol] + H+ [cytosol]. L-arabinose transport via proton symport, encoded by contig00001_689 or contig00003_364. MetaNetX MNXR95936.
- Arsenite [cytosol] ⇌ Arsenite [extracellular space]. Arsenite transport via diffusion (extracellular to cytoplasm), no gene assigned.
- Beta-Alanine [extracellular space] + H+ [extracellular space] → Beta-Alanine [cytosol] + H+ [cytosol]. Beta Alanine transport in via proton symport, encoded by contig00006_41. Rhea 29459, 29460; MetaNetX MNXR96212.
- ATP [cytosol] + Butanesulfonate [extracellular space] + H2O [cytosol] → ADP [cytosol] + Butanesulfonate [cytosol] + H+ [cytosol] + Phosphate [cytosol]. Butanesulfonate transport via ABC system, encoded by contig00001_1038 and contig00001_1039 and contig00001_1040. MetaNetX MNXR96350.
- ATP [cytosol] + Cadmium [cytosol] + H2O [cytosol] → ADP [cytosol] + Cadmium [extracellular space] + H+ [cytosol] + Phosphate [cytosol]. Cadmium transport out via ABC system (EC 3.6.3.3, 3.6.3.46), encoded by contig00001_522 or contig00003_411. Rhea 12132, 12133; MetaNetX MNXR96495.
- Cadmium [cytosol] + H+ [extracellular space] + Potassium [extracellular space] → Cadmium [extracellular space] + H+ [cytosol] + Potassium [cytosol]. Cadminum transport out via antiport, encoded by contig00002_669. MetaNetX MNXR96498.
- Potassium [extracellular space] ⇌ Potassium [cytosol]. Potassium transport via uniport (facilitated diffusion), encoded by contig00003_634. Rhea 29463, 29464; MetaNetX MNXR100950.
- Methanethiol [extracellular space] ⇌ Methanethiol [cytosol]. Methanethiol diffusion, no gene assigned. MetaNetX MNXR96663.
- ATP [cytosol] + Choline sulfate [extracellular space] + H2O [cytosol] → ADP [cytosol] + Choline sulfate [cytosol] + H+ [cytosol] + Phosphate [cytosol]. Choline sulfate transport in via ABC system, encoded by contig00003_377 and contig00003_378 and contig00003_379 and contig00003_380. MetaNetX MNXR96706.
- Citrate [extracellular space] + H+ [extracellular space] + Manganese [extracellular space] → Citrate [cytosol] + H+ [cytosol] + Manganese [cytosol]. Citrate transport in via Mn complex, encoded by contig00006_176. MetaNetX MNXR96741.
- Citrate [extracellular space] + H+ [extracellular space] + Nickel [extracellular space] → Citrate [cytosol] + H+ [cytosol] + Nickel [cytosol]. Citrate transport in via Ni complex, encoded by contig00006_176. MetaNetX MNXR96742.
- Citrate [extracellular space] + Co2+ [extracellular space] + H+ [extracellular space] → Citrate [cytosol] + Co2+ [cytosol] + H+ [cytosol]. Citrate transport in via Co complex, encoded by contig00006_176. MetaNetX MNXR96743.
- ATP [cytosol] + Co2+ [extracellular space] + H2O [cytosol] → ADP [cytosol] + Co2+ [cytosol] + H+ [cytosol] + Phosphate [cytosol]. Cobalt transport via ABC system, encoded by contig00006_158. Rhea 32779, 32780; MetaNetX MNXR96862.
- ATP [cytosol] + L-Carnitine [extracellular space] + H2O [cytosol] → ADP [cytosol] + L-Carnitine [cytosol] + H+ [cytosol] + Phosphate [cytosol]. L-carnitine transport via ABC system, encoded by contig00003_377 and contig00003_378 and contig00003_379 and contig00003_380. Rhea 38719, 38720; MetaNetX MNXR96905.
- Chromate [cytosol] + H+ [extracellular space] → Chromate [extracellular space] + H+ [cytosol]. Chromate transport out via proton antiport, encoded by contig00003_144 or contig00003_145. MetaNetX MNXR96913.
- Cytosine [extracellular space] + H+ [extracellular space] → Cytosine [cytosol] + H+ [cytosol]. Cytosine transport in via proton symport, encoded by contig00005_250. Rhea 29935, 29936; MetaNetX MNXR96929.
- ATP [cytosol] + Crotonobetaine [extracellular space] + H2O [cytosol] → ADP [cytosol] + Crotonobetaine [cytosol] + H+ [cytosol] + Phosphate [cytosol]. Crotonobetaine transport in via ABC system, encoded by contig00003_377 and contig00003_378 and contig00003_379 and contig00003_380. MetaNetX MNXR96938.
- Cytidine [extracellular space] + H+ [extracellular space] → Cytidine [cytosol] + H+ [cytosol]. Cytidine transport in via proton symport, encoded by contig00003_549 or contig00005_179 or contig00005_218. Rhea 29983, 29984; MetaNetX MNXR97044.
- ATP [cytosol] + Copper [cytosol] + H2O [cytosol] → ADP [cytosol] + Copper [extracellular space] + H+ [cytosol] + Phosphate [cytosol]. Copper export via ATPase (EC 3.6.3.4), encoded by contig00003_410 or contig00004_185. Rhea 10376, 10377; MetaNetX MNXR96950.
- D-Alanine [extracellular space] + H+ [extracellular space] → D-Alanine [cytosol] + H+ [cytosol]. D-alanine transport via proton symport, encoded by contig00001_23 or contig00002_792 or contig00004_30 or contig00004_342 or contig00004_377 or contig00006_188. Rhea 28903, 28904; MetaNetX MNXR97135.
- Dodecanoate (n-C12:0) [periplasm] + H+ [periplasm] → Dodecanoate (n-C12:0) [cytosol] + H+ [cytosol]. Dodecanoate transport via proton symport, no gene assigned. MetaNetX MNXR97210.
- Dextrin [extracellular space] + H+ [extracellular space] → Dextrin [cytosol] + H+ [cytosol]. Dextrin transport in via proton symport, no gene assigned. MetaNetX MNXR97260.
- Ala L asp L [extracellular space] + ATP [cytosol] + H2O [cytosol] → ADP [cytosol] + Ala L asp L [cytosol] + H+ [cytosol] + Phosphate [cytosol]. Dipeptide transport via ABC system  ala asp, encoded by contig00001_618 and contig00001_619 and contig00001_620 and contig00001_621. Rhea 37263, 37264; MetaNetX MNXR97467.
- ATP [cytosol] + Gly glu L [extracellular space] + H2O [cytosol] → ADP [cytosol] + Gly glu L [cytosol] + H+ [cytosol] + Phosphate [cytosol]. Dipeptide transport via ABC system  gly glu, encoded by contig00001_618 and contig00001_619 and contig00001_620 and contig00001_621. MetaNetX MNXR97468.
- ATP [cytosol] + H2O [cytosol] + Met L ala L C8H16N2O3S [extracellular space] → ADP [cytosol] + H+ [cytosol] + Met L ala L C8H16N2O3S [cytosol] + Phosphate [cytosol]. Dipeptide transport via ABC system  met ala, encoded by contig00001_618 and contig00001_619 and contig00001_620 and contig00001_621. MetaNetX MNXR97470.
- ATP [cytosol] + Gly asp L [extracellular space] + H2O [cytosol] → ADP [cytosol] + Gly asp L [cytosol] + H+ [cytosol] + Phosphate [cytosol]. Dipeptide transport via ABC system  gly asp, encoded by contig00001_618 and contig00001_619 and contig00001_620 and contig00001_621. MetaNetX MNXR142734.
- ATP [cytosol] + Gly pro L C7H12N2O3 [extracellular space] + H2O [cytosol] → ADP [cytosol] + Gly pro L C7H12N2O3 [cytosol] + H+ [cytosol] + Phosphate [cytosol]. Dipeptide transport via ABC system  gly pro L, encoded by contig00001_618 and contig00001_619 and contig00001_620 and contig00001_621. MetaNetX MNXR97472.
- ATP [cytosol] + Cys Gly [extracellular space] + H2O [cytosol] → ADP [cytosol] + Cys Gly [cytosol] + H+ [cytosol] + Phosphate [cytosol]. Dipeptide transport via ABC system  cgly, encoded by contig00001_618 and contig00001_619 and contig00001_620 and contig00001_621. MetaNetX MNXR96656.
- Ala L glu L [extracellular space] + ATP [cytosol] + H2O [cytosol] → ADP [cytosol] + Ala L glu L [cytosol] + H+ [cytosol] + Phosphate [cytosol]. Dipeptide transport via ABC system  ala glu, encoded by contig00001_618 and contig00001_619 and contig00001_620 and contig00001_621. MetaNetX MNXR97474.
- ATP [cytosol] + Gly asn L [extracellular space] + H2O [cytosol] → ADP [cytosol] + Gly asn L [cytosol] + H+ [cytosol] + Phosphate [cytosol]. Dipeptide transport via ABC system  gly asn, encoded by contig00001_618 and contig00001_619 and contig00001_620 and contig00001_621. MetaNetX MNXR97479.
- 5'-deoxyribose [cytosol] → 5'-deoxyribose [extracellular space]. 5-Deoxy-D-ribose transport by diffusion, no gene assigned.
- H+ [extracellular space] + D-Serine [extracellular space] → H+ [cytosol] + D-Serine [cytosol]. D-serine transport via proton symport, encoded by contig00004_30 or contig00004_377 or contig00006_188. MetaNetX MNXR97798.
- Ethanolamine [extracellular space] + H+ [extracellular space] → Ethanolamine [cytosol] + H+ [cytosol]. Ethanolamine transport inout via proton symport, encoded by contig00005_175. MetaNetX MNXR97975.
- ATP [cytosol] + Ethanesulfonate [extracellular space] + H2O [cytosol] → ADP [cytosol] + Ethanesulfonate [cytosol] + H+ [cytosol] + Phosphate [cytosol]. Ethanesulfonate transport via ABC system, encoded by contig00001_1038 and contig00001_1039 and contig00001_1040. MetaNetX MNXR97977.
- ATP [cytosol] + Fe2+ [extracellular space] + H2O [cytosol] → ADP [cytosol] + Fe2+ [cytosol] + H+ [cytosol] + Phosphate [cytosol]. Iron (II) transport via ABC system, encoded by contig00005_22 or (contig00004_417 and contig00004_418 and contig00004_419). MetaNetX MNXR99504.
- ATP [cytosol] + Iron (Fe3+) [extracellular space] + H2O [cytosol] → ADP [cytosol] + Iron (Fe3+) [cytosol] + H+ [cytosol] + Phosphate [cytosol]. Iron (III) transport via ABC system (EC 3.6.3.30), encoded by contig00001_366 or contig00005_103. Rhea 12332, 12333; MetaNetX MNXR99525.
- Iron (Fe3+) [extracellular space] ⇌ Iron (Fe3+) [cytosol]. Ferric iron uptake, plasma membrane, encoded by contig00005_293 and contig00005_294 and contig00005_295. Rhea 34971, 34972; MetaNetX MNXR99522.
- ATP [cytosol] + 2 Citrate [extracellular space] + Iron (Fe3+) [extracellular space] + H2O [cytosol] → ADP [cytosol] + 2 Citrate [cytosol] + Iron (Fe3+) [cytosol] + H+ [cytosol] + Phosphate [cytosol]. Iron  III  dicitrate transport via ABC system, encoded by contig00006_6 or (contig00006_258 and contig00006_259 and contig00006_260). MetaNetX MNXR99538.
- Formate [extracellular space] + H+ [extracellular space] → Formate [cytosol] + H+ [cytosol]. Formate transport in via proton symport, encoded by contig00002_728. MetaNetX MNXR99621.
- D-Fructose [extracellular space] + Phosphoenolpyruvate [cytosol] → D-Fructose 1-phosphate [cytosol] + Pyruvate [cytosol]. D-fructose transport via PEP:Pyr PTS, encoded by (contig00001_462 and contig00001_513 and contig00001_514) or (contig00001_513 and contig00001_514 and contig00002_711 and contig00002_712 and contig00002_713 and contig00002_714). MetaNetX MNXR99661.
- Fumarate [extracellular space] + H+ [extracellular space] → Fumarate [cytosol] + H+ [cytosol]. Fumarate reversible transport via symport, encoded by contig00004_130 or contig00006_171. MetaNetX MNXR99713.
- D Galactarate [extracellular space] + H+ [extracellular space] → D Galactarate [cytosol] + H+ [cytosol]. Galactarate transport in via proton symport, encoded by contig00004_336. MetaNetX MNXR99962.
- D-Galacturonate [extracellular space] + H+ [extracellular space] → D-Galacturonate [cytosol] + H+ [cytosol]. D-galacturonate transport via proton symport, reversible, encoded by contig00001_684 or contig00005_57. MetaNetX MNXR100020.
- ATP [cytosol] + D-Galactose [extracellular space] + H2O [cytosol] → ADP [cytosol] + D-Galactose [cytosol] + H+ [cytosol] + Phosphate [cytosol]. D-galactose transport via ABC system (EC 3.6.3.17), encoded by contig00003_506. MetaNetX MNXR100023.
- D-Galactose [extracellular space] + H+ [extracellular space] → D-Galactose [cytosol] + H+ [cytosol]. D galactose transport in via proton symport, encoded by contig00003_364. Rhea 29019, 29020; MetaNetX MNXR100026.
- D-Glucosamine [extracellular space] + Phosphoenolpyruvate [cytosol] → D-Glucosamine 6-phosphate [cytosol] + Pyruvate [cytosol]. D-glucosamine transport via PEP:Pyr PTS, encoded by contig00001_513 and contig00001_514 and contig00004_349. MetaNetX MNXR100034.
- D Gluconate [extracellular space] + H+ [extracellular space] → D Gluconate [cytosol] + H+ [cytosol]. D gluconate transport via proton symport, encoded by contig00002_128 or contig00005_112. Rhea 28831, 28832; MetaNetX MNXR100209.
- D-Glucuronate [extracellular space] + H+ [extracellular space] → D-Glucuronate [cytosol] + H+ [cytosol]. D-glucuronate transport via proton symport, reversible, encoded by contig00001_684 or contig00005_57. Rhea 28955, 28956; MetaNetX MNXR100234.
- ATP [cytosol] + D-Glucose [extracellular space] + H2O [cytosol] → ADP [cytosol] + D-Glucose [cytosol] + H+ [cytosol] + Phosphate [cytosol]. D-glucose transport via ABC system (EC 3.6.3.17), encoded by contig00003_506. MetaNetX MNXR100236.
- D-Glucose [extracellular space] + Phosphoenolpyruvate [cytosol] → D-Glucose 6-phosphate [cytosol] + Pyruvate [cytosol]. D-glucose transport via PEP:Pyr PTS, encoded by contig00001_513 and contig00001_514 and contig00001_515. MetaNetX MNXR100237.
- ATP [cytosol] + L-Glutamine [extracellular space] + H2O [cytosol] → ADP [cytosol] + L-Glutamine [cytosol] + H+ [cytosol] + Phosphate [cytosol]. L-glutamine transport via ABC system (EC 3.6.3.21), encoded by (contig00004_222 and contig00004_223 and contig00004_224) or (contig00002_751 and contig00002_752 and contig00002_753 and contig00002_754). Rhea 29895, 29896; MetaNetX MNXR100258.
- L-Glutamate [extracellular space] + H+ [extracellular space] → L-Glutamate [cytosol] + H+ [cytosol]. L glutamate transport via proton symport  reversible, encoded by contig00001_907 or contig00004_350. MetaNetX MNXR100300.
- L-Glutamate [extracellular space] + Sodium [extracellular space] → L-Glutamate [cytosol] + Sodium [cytosol]. Na+/glutamate symport, encoded by contig00001_1010 or contig00001_907. Rhea 29031, 29032; MetaNetX MNXR100285.
- Glycerol 3-phosphate [extracellular space] + H+ [extracellular space] → Glycerol 3-phosphate [cytosol] + H+ [cytosol]. Glycerol 3 phosphate transport in via proton symport, encoded by contig00004_369. MetaNetX MNXR100309.
- ATP [cytosol] + Glycine betaine [extracellular space] + H2O [cytosol] → ADP [cytosol] + Glycine betaine [cytosol] + H+ [cytosol] + Phosphate [cytosol]. Glycine betaine transport via ABC system, encoded by contig00001_366 or (contig00004_284 and contig00004_285 and contig00004_286) or (contig00003_377 and contig00003_378 and contig00003_379 and contig00003_380). Rhea 32783, 32784; MetaNetX MNXR100314.
- Glycine betaine [extracellular space] + H+ [extracellular space] → Glycine betaine [cytosol] + H+ [cytosol]. Glycine betaine transport via proton symport, reversible, encoded by contig00002_1020. MetaNetX MNXR100315.
- ATP [cytosol] + Glycerol 3-phosphate [extracellular space] + H2O [cytosol] → ADP [cytosol] + Glycerol 3-phosphate [cytosol] + H+ [cytosol] + Phosphate [cytosol]. Sn-Glycerol 3-phosphate transport via ABC system (EC 3.6.3.20), encoded by contig00003_506. Rhea 21668, 21669; MetaNetX MNXR100320.
- Hydrogen sulfide [cytosol] ⇌ Hydrogen sulfide [extracellular space]. H2s transport (diffusion), spontaneous (no gene). MetaNetX MNXR100494.
- ATP [cytosol] + H2O [cytosol] + Hexanesulfonate [extracellular space] → ADP [cytosol] + H+ [cytosol] + Hexanesulfonate [cytosol] + Phosphate [cytosol]. Hexanesulfonate transport via ABC system, encoded by contig00001_1038 and contig00001_1039 and contig00001_1040. MetaNetX MNXR100620.
- Mercury charged 2 [extracellular space] ⇌ Mercury charged 2 [cytosol]. Mercury transport, encoded by contig00003_409. Rhea 32815, 32816; MetaNetX MNXR100625.
- H+ [extracellular space] + L-Histidine [extracellular space] → H+ [cytosol] + L-Histidine [cytosol]. L histidine reversible transport via proton symport, encoded by contig00004_344 or contig00005_181. Rhea 37047, 37048; MetaNetX MNXR100645.
- 4-Hydroxyphenylacetate [extracellular space] + H+ [extracellular space] → 4-Hydroxyphenylacetate [cytosol] + H+ [cytosol]. Ydroxyphenylacetate transport in via proton symporter, no gene assigned. MetaNetX MNXR95020.
- H+ [extracellular space] + Hydroquinone [extracellular space] ⇌ H+ [cytosol] + Hydroquinone [cytosol]. Hydroquinone transport inout via proton symport, no gene assigned. MetaNetX MNXR100703.
- ATP [cytosol] + H2O [cytosol] + L-Isoleucine [extracellular space] → ADP [cytosol] + H+ [cytosol] + L-Isoleucine [cytosol] + Phosphate [cytosol]. L-isoleucine transport via ABC system, encoded by contig00003_608. Rhea 29819, 29820; MetaNetX MNXR100821.
- H+ [extracellular space] + L-Isoleucine [extracellular space] → H+ [cytosol] + L-Isoleucine [cytosol]. L isoleucine reversible transport via proton symport, encoded by contig00002_673 or contig00002_974 or (contig00002_674 and contig00002_675). MetaNetX MNXR100822.
- ATP [cytosol] + H2O [cytosol] + Myo-Inositol [extracellular space] → ADP [cytosol] + H+ [cytosol] + Myo-Inositol [cytosol] + Phosphate [cytosol]. Inositol transport in via ABC transport, encoded by contig00004_388. MetaNetX MNXR100846.
- H+ [extracellular space] + Myo-Inositol [extracellular space] → H+ [cytosol] + Myo-Inositol [cytosol]. Inositol transport in via proton symport, encoded by contig00005_149 or contig00006_32. MetaNetX MNXR100841.
- H+ [extracellular space] + Inosine [extracellular space] → H+ [cytosol] + Inosine [cytosol]. Inosine transport in via proton symport, encoded by contig00005_250. Rhea 29963, 29964; MetaNetX MNXR100850.

Subsystem: Transport